# Two-component system - Pseudomonas ogarae F113
KEGG pathway pfe02020
Organism: Pseudomonas ogarae F113 (Prokaryotes > Bacteria > other Gammaproteobacteria > Pseudomonas)
Genes are placed on KEGG's reference pathway by orthology. The organism may not use every step.
Class: Environmental Information Processing > Signal transduction

Interactions and regulation (reference wiring, genes placed by orthology):
Key: -> activation, -| inhibition, => induced expression, =| repressed expression, --- binding, -+- dissociation, ..> indirect effect, -/- lost interaction, ... state change.
Orthophosphate is linked to yycG/phoR (relation type not given)
yycG/phoR -> phoB (phosphorylation)
Magnesium cation is linked to phoQ (relation type not given)
phoQ -> phoP (phosphorylation)
Polymyxin B is linked to phoQ (relation type not given)
Potassium cation is linked to amgS (relation type not given)
amgS -> amgR (phosphorylation)
PSF113_4448 [rstB] -> rstA3 (phosphorylation)
creC -> creB (phosphorylation)
PSF113_4533 [cpxR] => mucD
Copper is linked to cusS/PSF113_2883 [cusS]/PSF113_4775 [cusS] (relation type not given)
cusS/PSF113_2883 [cusS]/PSF113_4775 [cusS] -> cusR/PSF113_2884 [cusR]/PSF113_4774 [cusR] (phosphorylation)
baeS -> baeR (phosphorylation)
baeR =| PSF113_2636 [mdtA]; PSF113_2637 [mdtB]; PSF113_2638 [mdtC]
L-Noradrenaline/L-Adrenaline -> qseC/PSF113_1756 [qseC]
qseC/PSF113_1756 [qseC] -> armR/qseB (phosphorylation)
armR/qseB => fliC2/fliC; fliA2/fliA; motA group (motA, motC, motA2, motA3); flhD; flhC
Potassium cation -> kdpD
kdpD -> kdpE (phosphorylation)
L-Noradrenaline/L-Adrenaline is linked to qseC/PSF113_1756 [qseC] (relation type not given)

Genes:
yycG (PSF113_0007): YycG [K07636; EC 2.7.13.3]
phoR (PSF113_0121): PhoR [K07636; EC 2.7.13.3]
phoB (PSF113_0122): PhoB [K07657]
PSF113_0500: alkaline phosphatase [K01113; EC 3.1.3.1]
[EC:3.1.3.1]
PSF113_0888: Phosphodiesterase/alkaline phosphatase
pstS (PSF113_0113): PstS [K02040]
PSF113_1985: Phosphate-binding protein [K02040]
phoQ (PSF113_4443): PhoQ [K07637; EC 2.7.13.3]
phoP (PSF113_4444): PhoP [K07660]
amgS (PSF113_0283): AmgS [K07638; EC 2.7.13.3]
amgR (PSF113_0282): AmgR [K07659]
PSF113_4533: DNA-binding response regulator [K07662]
PSF113_4448: Sensor histidine kinase [K07639; EC 2.7.13.3]
rstA3 (PSF113_4449): RstA [K07661]
mucD (PSF113_1416): mucD [K04771; EC 3.4.21.107]
creC (PSF113_5417): CreC [K07641; EC 2.7.13.3]
creB (PSF113_5418): CreB [K07663]
baeS (PSF113_2087): BaeS [K07642; EC 2.7.13.3]
baeR (PSF113_2086): BaeR [K07664]
PSF113_2636: multidrug rnd efflux membrane fusion protein [K07799]
PSF113_2637: Acriflavin resistance plasma membrane protein [K07788]
PSF113_2638: Acriflavin resistance plasma membrane protein [K07789]
PSF113_2883: two-component system sensor protein [K07644; EC 2.7.13.3]
cusS (PSF113_3965): CusS [K07644; EC 2.7.13.3]
PSF113_4775: Heavy metal sensor histidine kinase [K07644; EC 2.7.13.3]
PSF113_2884: DNA-binding heavy metal response regulator [K07665]
cusR (PSF113_3964): CusR [K07665]
PSF113_4774: DNA-binding heavy metal response regulator [K07665]
PSF113_1756: integral membrane sensor signal transduction histidine kinase [K07645; EC 2.7.13.3]
qseC (PSF113_3086): QseC [K07645; EC 2.7.13.3]
armR (PSF113_1755): ArmR [K07666]
qseB (PSF113_3085): QseB [K07666]
flhD (PSF113_0751): FlhD [K02403]
flhC (PSF113_0750): FlhC [K02402]
fliC2 (PSF113_0740): FliC2 [K02406]
fliC (PSF113_1554): FliC [K02406]
fliA2 (PSF113_0743): FliA2 [K02405]
fliA (PSF113_1585): FliA [K02405]
motA (PSF113_0552): MotA [K02556]
motC (PSF113_0739): MotC [K02556]
motA2 (PSF113_0749): MotA2 [K02556]
motA3 (PSF113_1590): MotA [K02556]
kdpD (PSF113_1668): KdpD [K07646; EC 2.7.13.3]
kdpE (PSF113_1669): KdpE [K07667]
PSF113_1665: Potassium-transporting ATPase
PSF113_1666: Potassium-transporting ATPase
PSF113_1667: Potassium-transporting ATPase
